Organism: Homo sapiens

Associated metabolites
PA(22:2(13Z,16Z)/20:3(8Z,11Z,14Z)-O(5,6)); PA(22:2(13Z,16Z)/20:4(5E,8Z,12Z,14Z)-OH(11R)); PA(22:2(13Z,16Z)/20:4(5Z,7E,11Z,14Z)-OH(9)); PA(22:2(13Z,16Z)/20:4(5Z,8Z,10E,14Z)-OH(12S)); PA(22:2(13Z,16Z)/20:4(5Z,8Z,11Z,13E)+=O(15)); PA(22:2(13Z,16Z)/20:4(5Z,8Z,11Z,13E)-OH(15S)); PA(22:2(13Z,16Z)/20:4(5Z,8Z,11Z,14Z)); PA(22:2(13Z,16Z)/20:4(5Z,8Z,11Z,14Z)-OH(16R)); PA(22:2(13Z,16Z)/20:4(5Z,8Z,11Z,14Z)-OH(17)); PA(22:2(13Z,16Z)/20:4(5Z,8Z,11Z,14Z)-OH(18R)); PA(22:2(13Z,16Z)/20:4(5Z,8Z,11Z,14Z)-OH(19S)); PA(22:2(13Z,16Z)/20:4(5Z,8Z,11Z,14Z)-OH(20)); PA(22:2(13Z,16Z)/20:4(6E,8Z,11Z,13E)-2OH(5S,15S)); PA(22:2(13Z,16Z)/20:4(6E,8Z,11Z,14Z)+=O(5)); PA(22:2(13Z,16Z)/20:4(6E,8Z,11Z,14Z)-OH(5S)); PA(22:2(13Z,16Z)/20:4(6Z,8E,10E,14Z)-2OH(5S,12R)); PA(22:2(13Z,16Z)/20:4(7E,9E,11Z,13E)-3OH(5S,6R,15S)); PA(22:2(13Z,16Z)/20:4(8Z,11Z,14Z,17Z)); PA(22:2(13Z,16Z)/20:4(8Z,11Z,14Z,17Z)-2OH(5S,6R)); PA(22:2(13Z,16Z)/20:5(5Z,8Z,10E,14Z,17Z)-OH(12)); PA(22:2(13Z,16Z)/20:5(5Z,8Z,11Z,14Z,16E)-OH(18)); PA(22:2(13Z,16Z)/20:5(5Z,8Z,11Z,14Z,16E)-OH(18R)); PA(22:2(13Z,16Z)/20:5(5Z,8Z,11Z,14Z,17Z)); PA(22:2(13Z,16Z)/20:5(6E,8Z,11Z,14Z,17Z)-OH(5)); PA(22:2(13Z,16Z)/20:5(7Z,9Z,11E,13E,17Z)-3OH(5,6,15)); PA(22:2(13Z,16Z)/22:0); PA(22:2(13Z,16Z)/22:1(13Z)); PA(22:2(13Z,16Z)/22:2(13Z,16Z)); PA(22:2(13Z,16Z)/22:4(7Z,10Z,13Z,16Z)); PA(22:2(13Z,16Z)/22:5(4Z,7Z,10Z,13Z,16Z)); PA(22:2(13Z,16Z)/22:5(4Z,7Z,10Z,13Z,19Z)-O(16,17)); PA(22:2(13Z,16Z)/22:5(7Z,10Z,13Z,16Z,19Z)); PA(22:2(13Z,16Z)/22:6(4Z,7Z,10Z,12E,16Z,19Z)-OH(14)); PA(22:2(13Z,16Z)/22:6(4Z,7Z,10Z,13E,15E,19Z)-OH(17)); PA(22:2(13Z,16Z)/22:6(4Z,7Z,10Z,13Z,16Z,19Z)); PA(22:2(13Z,16Z)/22:6(4Z,7Z,11E,13Z,15E,19Z)-2OH(10S,17)); PA(22:2(13Z,16Z)/22:6(4Z,8Z,10Z,13Z,16Z,19Z)-OH(7)); PA(22:2(13Z,16Z)/22:6(5Z,7Z,10Z,13Z,16Z,19Z)-OH(4)); PA(22:2(13Z,16Z)/22:6(5Z,8E,10Z,13Z,15E,19Z)-2OH(7S, 17S)); PA(22:2(13Z,16Z)/24:0); PA(22:2(13Z,16Z)/24:1(15Z)); PA(22:2(13Z,16Z)/5-iso PGF2VI); PA(22:2(13Z,16Z)/6 keto-PGF1alpha); PA(22:2(13Z,16Z)/LTE4); PA(22:2(13Z,16Z)/PGD1); PA(22:2(13Z,16Z)/PGD2); PA(22:2(13Z,16Z)/PGE1); PA(22:2(13Z,16Z)/PGE2); PA(22:2(13Z,16Z)/PGF1alpha); PA(22:2(13Z,16Z)/PGF2alpha); PA(22:2(13Z,16Z)/PGJ2); PA(22:2(13Z,16Z)/TXB2); PA(22:4(7Z,10Z,13Z,16Z)/14:0); PA(22:4(7Z,10Z,13Z,16Z)/14:1(9Z)); PA(22:4(7Z,10Z,13Z,16Z)/15:0); PA(22:4(7Z,10Z,13Z,16Z)/16:0); PA(22:4(7Z,10Z,13Z,16Z)/16:1(9Z)); PA(22:4(7Z,10Z,13Z,16Z)/18:0); PA(22:4(7Z,10Z,13Z,16Z)/18:1(11Z)); PA(22:4(7Z,10Z,13Z,16Z)/18:1(12Z)-2OH(9,10)); PA(22:4(7Z,10Z,13Z,16Z)/18:1(12Z)-O(9S,10R)); PA(22:4(7Z,10Z,13Z,16Z)/18:1(9Z)); PA(22:4(7Z,10Z,13Z,16Z)/18:1(9Z)-O(12,13)); PA(22:4(7Z,10Z,13Z,16Z)/18:2(10E,12Z)+=O(9)); PA(22:4(7Z,10Z,13Z,16Z)/18:2(9Z,11E)+=O(13)); PA(22:4(7Z,10Z,13Z,16Z)/18:2(9Z,12Z)); PA(22:4(7Z,10Z,13Z,16Z)/18:3(10,12,15)-OH(9)); PA(22:4(7Z,10Z,13Z,16Z)/18:3(6Z,9Z,12Z)); PA(22:4(7Z,10Z,13Z,16Z)/18:3(9,11,15)-OH(13)); PA(22:4(7Z,10Z,13Z,16Z)/18:3(9Z,12Z,15Z)); PA(22:4(7Z,10Z,13Z,16Z)/18:4(6Z,9Z,12Z,15Z)); PA(22:4(7Z,10Z,13Z,16Z)/20:0); PA(22:4(7Z,10Z,13Z,16Z)/20:1(11Z)); PA(22:4(7Z,10Z,13Z,16Z)/20:2(11Z,14Z)); PA(22:4(7Z,10Z,13Z,16Z)/20:3(5Z,11Z,14Z)-O(8,9)); PA(22:4(7Z,10Z,13Z,16Z)/20:3(5Z,8Z,11Z)); PA(22:4(7Z,10Z,13Z,16Z)/20:3(5Z,8Z,11Z)-O(14R,15S)); PA(22:4(7Z,10Z,13Z,16Z)/20:3(5Z,8Z,14Z)-O(11S,12R)); PA(22:4(7Z,10Z,13Z,16Z)/20:3(6,8,11)-OH(5)); PA(22:4(7Z,10Z,13Z,16Z)/20:3(8Z,11Z,14Z)); PA(22:4(7Z,10Z,13Z,16Z)/20:3(8Z,11Z,14Z)-2OH(5,6)); PA(22:4(7Z,10Z,13Z,16Z)/20:3(8Z,11Z,14Z)-O(5,6)); PA(22:4(7Z,10Z,13Z,16Z)/20:4(5E,8Z,12Z,14Z)-OH(11R)); PA(22:4(7Z,10Z,13Z,16Z)/20:4(5Z,7E,11Z,14Z)-OH(9)); PA(22:4(7Z,10Z,13Z,16Z)/20:4(5Z,8Z,10E,14Z)-OH(12S)); PA(22:4(7Z,10Z,13Z,16Z)/20:4(5Z,8Z,11Z,13E)+=O(15)); PA(22:4(7Z,10Z,13Z,16Z)/20:4(5Z,8Z,11Z,13E)-OH(15S)); PA(22:4(7Z,10Z,13Z,16Z)/20:4(5Z,8Z,11Z,14Z)); PA(22:4(7Z,10Z,13Z,16Z)/20:4(5Z,8Z,11Z,14Z)-OH(16R)); PA(22:4(7Z,10Z,13Z,16Z)/20:4(5Z,8Z,11Z,14Z)-OH(17)); PA(22:4(7Z,10Z,13Z,16Z)/20:4(5Z,8Z,11Z,14Z)-OH(18R)); PA(22:4(7Z,10Z,13Z,16Z)/20:4(5Z,8Z,11Z,14Z)-OH(19S)); PA(22:4(7Z,10Z,13Z,16Z)/20:4(5Z,8Z,11Z,14Z)-OH(20)); PA(22:4(7Z,10Z,13Z,16Z)/20:4(6E,8Z,11Z,13E)-2OH(5S,15S)); PA(22:4(7Z,10Z,13Z,16Z)/20:4(6E,8Z,11Z,14Z)+=O(5)); PA(22:4(7Z,10Z,13Z,16Z)/20:4(6E,8Z,11Z,14Z)-OH(5S)); PA(22:4(7Z,10Z,13Z,16Z)/20:4(6Z,8E,10E,14Z)-2OH(5S,12R)); PA(22:4(7Z,10Z,13Z,16Z)/20:4(7E,9E,11Z,13E)-3OH(5S,6R,15S)); PA(22:4(7Z,10Z,13Z,16Z)/20:4(8Z,11Z,14Z,17Z)); PA(22:4(7Z,10Z,13Z,16Z)/20:4(8Z,11Z,14Z,17Z)-2OH(5S,6R)); PA(22:4(7Z,10Z,13Z,16Z)/20:5(5Z,8Z,10E,14Z,17Z)-OH(12)); PA(22:4(7Z,10Z,13Z,16Z)/20:5(5Z,8Z,11Z,14Z,16E)-OH(18)); PA(22:4(7Z,10Z,13Z,16Z)/20:5(5Z,8Z,11Z,14Z,16E)-OH(18R)); PA(22:4(7Z,10Z,13Z,16Z)/20:5(5Z,8Z,11Z,14Z,17Z)); PA(22:4(7Z,10Z,13Z,16Z)/20:5(6E,8Z,11Z,14Z,17Z)-OH(5)); PA(22:4(7Z,10Z,13Z,16Z)/20:5(7Z,9Z,11E,13E,17Z)-3OH(5,6,15)); PA(22:4(7Z,10Z,13Z,16Z)/22:0); PA(22:4(7Z,10Z,13Z,16Z)/22:1(13Z)); PA(22:4(7Z,10Z,13Z,16Z)/22:2(13Z,16Z)); PA(22:4(7Z,10Z,13Z,16Z)/22:4(7Z,10Z,13Z,16Z)); PA(22:4(7Z,10Z,13Z,16Z)/22:5(4Z,7Z,10Z,13Z,16Z)); PA(22:4(7Z,10Z,13Z,16Z)/22:5(4Z,7Z,10Z,13Z,19Z)-O(16,17)); PA(22:4(7Z,10Z,13Z,16Z)/22:5(7Z,10Z,13Z,16Z,19Z)); PA(22:4(7Z,10Z,13Z,16Z)/22:6(4Z,7Z,10Z,12E,16Z,19Z)-OH(14)); PA(22:4(7Z,10Z,13Z,16Z)/22:6(4Z,7Z,10Z,13E,15E,19Z)-OH(17)); PA(22:4(7Z,10Z,13Z,16Z)/22:6(4Z,7Z,10Z,13Z,16Z,19Z)); PA(22:4(7Z,10Z,13Z,16Z)/22:6(4Z,7Z,11E,13Z,15E,19Z)-2OH(10S,17)); PA(22:4(7Z,10Z,13Z,16Z)/22:6(4Z,8Z,10Z,13Z,16Z,19Z)-OH(7)); PA(22:4(7Z,10Z,13Z,16Z)/22:6(5Z,7Z,10Z,13Z,16Z,19Z)-OH(4)); PA(22:4(7Z,10Z,13Z,16Z)/22:6(5Z,8E,10Z,13Z,15E,19Z)-2OH(7S, 17S)); PA(22:4(7Z,10Z,13Z,16Z)/24:0); PA(22:4(7Z,10Z,13Z,16Z)/24:1(15Z)); PA(22:4(7Z,10Z,13Z,16Z)/5-iso PGF2VI); PA(22:4(7Z,10Z,13Z,16Z)/6 keto-PGF1alpha); PA(22:4(7Z,10Z,13Z,16Z)/LTE4); PA(22:4(7Z,10Z,13Z,16Z)/PGD1); PA(22:4(7Z,10Z,13Z,16Z)/PGD2); PA(22:4(7Z,10Z,13Z,16Z)/PGE1); PA(22:4(7Z,10Z,13Z,16Z)/PGE2); PA(22:4(7Z,10Z,13Z,16Z)/PGF1alpha); PA(22:4(7Z,10Z,13Z,16Z)/PGF2alpha); PA(22:4(7Z,10Z,13Z,16Z)/PGJ2); PA(22:4(7Z,10Z,13Z,16Z)/TXB2); PA(22:5(4Z,7Z,10Z,13Z,16Z)/14:0); PA(22:5(4Z,7Z,10Z,13Z,16Z)/14:1(9Z)); PA(22:5(4Z,7Z,10Z,13Z,16Z)/15:0); PA(22:5(4Z,7Z,10Z,13Z,16Z)/16:0); PA(22:5(4Z,7Z,10Z,13Z,16Z)/16:1(9Z)); PA(22:5(4Z,7Z,10Z,13Z,16Z)/18:0); PA(22:5(4Z,7Z,10Z,13Z,16Z)/18:1(11Z)); PA(22:5(4Z,7Z,10Z,13Z,16Z)/18:1(12Z)-2OH(9,10)); PA(22:5(4Z,7Z,10Z,13Z,16Z)/18:1(12Z)-O(9S,10R)); PA(22:5(4Z,7Z,10Z,13Z,16Z)/18:1(9Z)); PA(22:5(4Z,7Z,10Z,13Z,16Z)/18:1(9Z)-O(12,13)); PA(22:5(4Z,7Z,10Z,13Z,16Z)/18:2(10E,12Z)+=O(9)); PA(22:5(4Z,7Z,10Z,13Z,16Z)/18:2(9Z,11E)+=O(13)); PA(22:5(4Z,7Z,10Z,13Z,16Z)/18:2(9Z,12Z)); PA(22:5(4Z,7Z,10Z,13Z,16Z)/18:3(10,12,15)-OH(9)); PA(22:5(4Z,7Z,10Z,13Z,16Z)/18:3(6Z,9Z,12Z)); PA(22:5(4Z,7Z,10Z,13Z,16Z)/18:3(9,11,15)-OH(13)); PA(22:5(4Z,7Z,10Z,13Z,16Z)/18:3(9Z,12Z,15Z)); PA(22:5(4Z,7Z,10Z,13Z,16Z)/18:4(6Z,9Z,12Z,15Z)); PA(22:5(4Z,7Z,10Z,13Z,16Z)/20:0); PA(22:5(4Z,7Z,10Z,13Z,16Z)/20:1(11Z)); PA(22:5(4Z,7Z,10Z,13Z,16Z)/20:2(11Z,14Z)); PA(22:5(4Z,7Z,10Z,13Z,16Z)/20:3(5Z,11Z,14Z)-O(8,9)); PA(22:5(4Z,7Z,10Z,13Z,16Z)/20:3(5Z,8Z,11Z)); PA(22:5(4Z,7Z,10Z,13Z,16Z)/20:3(5Z,8Z,11Z)-O(14R,15S)); PA(22:5(4Z,7Z,10Z,13Z,16Z)/20:3(5Z,8Z,14Z)-O(11S,12R)); PA(22:5(4Z,7Z,10Z,13Z,16Z)/20:3(6,8,11)-OH(5)); PA(22:5(4Z,7Z,10Z,13Z,16Z)/20:3(8Z,11Z,14Z)); PA(22:5(4Z,7Z,10Z,13Z,16Z)/20:3(8Z,11Z,14Z)-2OH(5,6)); PA(22:5(4Z,7Z,10Z,13Z,16Z)/20:3(8Z,11Z,14Z)-O(5,6)); PA(22:5(4Z,7Z,10Z,13Z,16Z)/20:4(5E,8Z,12Z,14Z)-OH(11R)); PA(22:5(4Z,7Z,10Z,13Z,16Z)/20:4(5Z,7E,11Z,14Z)-OH(9)); PA(22:5(4Z,7Z,10Z,13Z,16Z)/20:4(5Z,8Z,10E,14Z)-OH(12S)); PA(22:5(4Z,7Z,10Z,13Z,16Z)/20:4(5Z,8Z,11Z,13E)+=O(15)); PA(22:5(4Z,7Z,10Z,13Z,16Z)/20:4(5Z,8Z,11Z,13E)-OH(15S)); PA(22:5(4Z,7Z,10Z,13Z,16Z)/20:4(5Z,8Z,11Z,14Z)); PA(22:5(4Z,7Z,10Z,13Z,16Z)/20:4(5Z,8Z,11Z,14Z)-OH(16R)); PA(22:5(4Z,7Z,10Z,13Z,16Z)/20:4(5Z,8Z,11Z,14Z)-OH(18R)); PA(22:5(4Z,7Z,10Z,13Z,16Z)/20:4(5Z,8Z,11Z,14Z)-OH(19S)); PA(22:5(4Z,7Z,10Z,13Z,16Z)/20:4(5Z,8Z,11Z,14Z)-OH(20)); PA(22:5(4Z,7Z,10Z,13Z,16Z)/20:4(6E,8Z,11Z,13E)-2OH(5S,15S)); PA(22:5(4Z,7Z,10Z,13Z,16Z)/20:4(6E,8Z,11Z,14Z)+=O(5)); PA(22:5(4Z,7Z,10Z,13Z,16Z)/20:4(6E,8Z,11Z,14Z)-OH(5S)); PA(22:5(4Z,7Z,10Z,13Z,16Z)/20:4(6Z,8E,10E,14Z)-2OH(5S,12R)); PA(22:5(4Z,7Z,10Z,13Z,16Z)/20:4(7E,9E,11Z,13E)-3OH(5S,6R,15S)); PA(22:5(4Z,7Z,10Z,13Z,16Z)/20:4(8Z,11Z,14Z,17Z)); PA(22:5(4Z,7Z,10Z,13Z,16Z)/20:4(8Z,11Z,14Z,17Z)-2OH(5S,6R)); PA(22:5(4Z,7Z,10Z,13Z,16Z)/20:5(5Z,8Z,10E,14Z,17Z)-OH(12)); PA(22:5(4Z,7Z,10Z,13Z,16Z)/20:5(5Z,8Z,11Z,14Z,16E)-OH(18)); PA(22:5(4Z,7Z,10Z,13Z,16Z)/20:5(5Z,8Z,11Z,14Z,16E)-OH(18R)); PA(22:5(4Z,7Z,10Z,13Z,16Z)/20:5(5Z,8Z,11Z,14Z,17Z)); PA(22:5(4Z,7Z,10Z,13Z,16Z)/20:5(6E,8Z,11Z,14Z,17Z)-OH(5)); PA(22:5(4Z,7Z,10Z,13Z,16Z)/20:5(7Z,9Z,11E,13E,17Z)-3OH(5,6,15)); PA(22:5(4Z,7Z,10Z,13Z,16Z)/22:0); PA(22:5(4Z,7Z,10Z,13Z,16Z)/22:1(13Z)); PA(22:5(4Z,7Z,10Z,13Z,16Z)/22:2(13Z,16Z)); PA(22:5(4Z,7Z,10Z,13Z,16Z)/22:4(7Z,10Z,13Z,16Z)); PA(22:5(4Z,7Z,10Z,13Z,16Z)/22:5(4Z,7Z,10Z,13Z,16Z)); PA(22:5(4Z,7Z,10Z,13Z,16Z)/22:5(4Z,7Z,10Z,13Z,19Z)-O(16,17)); PA(22:5(4Z,7Z,10Z,13Z,16Z)/22:5(7Z,10Z,13Z,16Z,19Z)); PA(22:5(4Z,7Z,10Z,13Z,16Z)/22:6(4Z,7Z,10Z,12E,16Z,19Z)-OH(14)); PA(22:5(4Z,7Z,10Z,13Z,16Z)/22:6(4Z,7Z,10Z,13E,15E,19Z)-OH(17)); PA(22:5(4Z,7Z,10Z,13Z,16Z)/22:6(4Z,7Z,10Z,13Z,16Z,19Z)); PA(22:5(4Z,7Z,10Z,13Z,16Z)/22:6(4Z,7Z,11E,13Z,15E,19Z)-2OH(10S,17)); PA(22:5(4Z,7Z,10Z,13Z,16Z)/22:6(4Z,8Z,10Z,13Z,16Z,19Z)-OH(7)); PA(22:5(4Z,7Z,10Z,13Z,16Z)/22:6(5Z,7Z,10Z,13Z,16Z,19Z)-OH(4)); PA(22:5(4Z,7Z,10Z,13Z,16Z)/22:6(5Z,8E,10Z,13Z,15E,19Z)-2OH(7S, 17S)); PA(22:5(4Z,7Z,10Z,13Z,16Z)/24:0); PA(22:5(4Z,7Z,10Z,13Z,16Z)/24:1(15Z)); PA(22:5(4Z,7Z,10Z,13Z,16Z)/5-iso PGF2VI); PA(22:5(4Z,7Z,10Z,13Z,16Z)/6 keto-PGF1alpha); PA(22:5(4Z,7Z,10Z,13Z,16Z)/LTE4); PA(22:5(4Z,7Z,10Z,13Z,16Z)/PGD1); PA(22:5(4Z,7Z,10Z,13Z,16Z)/PGD2); PA(22:5(4Z,7Z,10Z,13Z,16Z)/PGE1); PA(22:5(4Z,7Z,10Z,13Z,16Z)/PGE2); PA(22:5(4Z,7Z,10Z,13Z,16Z)/PGF1alpha); PA(22:5(4Z,7Z,10Z,13Z,16Z)/PGF2alpha); PA(22:5(4Z,7Z,10Z,13Z,16Z)/PGJ2); PA(22:5(4Z,7Z,10Z,13Z,16Z)/TXB2); PA(22:5(4Z,7Z,10Z,13Z,19Z)-O(16,17)/10:0); PA(22:5(4Z,7Z,10Z,13Z,19Z)-O(16,17)/12:0); PA(22:5(4Z,7Z,10Z,13Z,19Z)-O(16,17)/13:0); PA(22:5(4Z,7Z,10Z,13Z,19Z)-O(16,17)/14:0); PA(22:5(4Z,7Z,10Z,13Z,19Z)-O(16,17)/14:1(9Z)); PA(22:5(4Z,7Z,10Z,13Z,19Z)-O(16,17)/15:0); PA(22:5(4Z,7Z,10Z,13Z,19Z)-O(16,17)/16:0); PA(22:5(4Z,7Z,10Z,13Z,19Z)-O(16,17)/16:1(9Z)); PA(22:5(4Z,7Z,10Z,13Z,19Z)-O(16,17)/17:0); PA(22:5(4Z,7Z,10Z,13Z,19Z)-O(16,17)/18:0); PA(22:5(4Z,7Z,10Z,13Z,19Z)-O(16,17)/18:1(11Z)); PA(22:5(4Z,7Z,10Z,13Z,19Z)-O(16,17)/18:1(9Z)); PA(22:5(4Z,7Z,10Z,13Z,19Z)-O(16,17)/18:2(9Z,11Z)); PA(22:5(4Z,7Z,10Z,13Z,19Z)-O(16,17)/18:2(9Z,12Z)); PA(22:5(4Z,7Z,10Z,13Z,19Z)-O(16,17)/18:3(6Z,9Z,12Z)); PA(22:5(4Z,7Z,10Z,13Z,19Z)-O(16,17)/18:3(9Z,12Z,15Z)); PA(22:5(4Z,7Z,10Z,13Z,19Z)-O(16,17)/18:4(6Z,9Z,12Z,15Z)); PA(22:5(4Z,7Z,10Z,13Z,19Z)-O(16,17)/19:0); PA(22:5(4Z,7Z,10Z,13Z,19Z)-O(16,17)/19:2(10Z,13Z)); PA(22:5(4Z,7Z,10Z,13Z,19Z)-O(16,17)/20:0); PA(22:5(4Z,7Z,10Z,13Z,19Z)-O(16,17)/20:1(11Z)); PA(22:5(4Z,7Z,10Z,13Z,19Z)-O(16,17)/20:2(11Z,14Z)); PA(22:5(4Z,7Z,10Z,13Z,19Z)-O(16,17)/20:3(5Z,8Z,11Z)); PA(22:5(4Z,7Z,10Z,13Z,19Z)-O(16,17)/20:3(8Z,11Z,14Z)); PA(22:5(4Z,7Z,10Z,13Z,19Z)-O(16,17)/20:4(5Z,8Z,11Z,14Z)); PA(22:5(4Z,7Z,10Z,13Z,19Z)-O(16,17)/20:4(8Z,11Z,14Z,17Z)); PA(22:5(4Z,7Z,10Z,13Z,19Z)-O(16,17)/20:5(5Z,8Z,11Z,14Z,17Z)); PA(22:5(4Z,7Z,10Z,13Z,19Z)-O(16,17)/21:0); PA(22:5(4Z,7Z,10Z,13Z,19Z)-O(16,17)/22:0); PA(22:5(4Z,7Z,10Z,13Z,19Z)-O(16,17)/22:1(13Z)); PA(22:5(4Z,7Z,10Z,13Z,19Z)-O(16,17)/22:2(13Z,16Z)); PA(22:5(4Z,7Z,10Z,13Z,19Z)-O(16,17)/22:4(7Z,10Z,13Z,16Z)); PA(22:5(4Z,7Z,10Z,13Z,19Z)-O(16,17)/22:5(4Z,7Z,10Z,13Z,16Z)); PA(22:5(4Z,7Z,10Z,13Z,19Z)-O(16,17)/22:5(7Z,10Z,13Z,16Z,19Z)); PA(22:5(4Z,7Z,10Z,13Z,19Z)-O(16,17)/22:6(4Z,7Z,10Z,13Z,16Z,19Z)); PA(22:5(4Z,7Z,10Z,13Z,19Z)-O(16,17)/24:0); PA(22:5(4Z,7Z,10Z,13Z,19Z)-O(16,17)/24:1(15Z)); PA(22:5(4Z,7Z,10Z,13Z,19Z)-O(16,17)/2:0); PA(22:5(4Z,7Z,10Z,13Z,19Z)-O(16,17)/8:0); PA(22:5(4Z,7Z,10Z,13Z,19Z)-O(16,17)/a-13:0); PA(22:5(4Z,7Z,10Z,13Z,19Z)-O(16,17)/a-15:0); PA(22:5(4Z,7Z,10Z,13Z,19Z)-O(16,17)/a-17:0); PA(22:5(4Z,7Z,10Z,13Z,19Z)-O(16,17)/a-21:0); PA(22:5(4Z,7Z,10Z,13Z,19Z)-O(16,17)/a-25:0); PA(22:5(4Z,7Z,10Z,13Z,19Z)-O(16,17)/i-12:0); PA(22:5(4Z,7Z,10Z,13Z,19Z)-O(16,17)/i-13:0); PA(22:5(4Z,7Z,10Z,13Z,19Z)-O(16,17)/i-14:0); PA(22:5(4Z,7Z,10Z,13Z,19Z)-O(16,17)/i-15:0); PA(22:5(4Z,7Z,10Z,13Z,19Z)-O(16,17)/i-16:0); PA(22:5(4Z,7Z,10Z,13Z,19Z)-O(16,17)/i-17:0); PA(22:5(4Z,7Z,10Z,13Z,19Z)-O(16,17)/i-18:0); PA(22:5(4Z,7Z,10Z,13Z,19Z)-O(16,17)/i-19:0); PA(22:5(4Z,7Z,10Z,13Z,19Z)-O(16,17)/i-20:0); PA(22:5(4Z,7Z,10Z,13Z,19Z)-O(16,17)/i-21:0); PA(22:5(4Z,7Z,10Z,13Z,19Z)-O(16,17)/i-22:0); PA(22:5(4Z,7Z,10Z,13Z,19Z)-O(16,17)/i-24:0); PA(22:5(4Z,7Z,10Z,13Z,19Z)-O(16,17)/P-16:0); PA(22:5(7Z,10Z,13Z,16Z,19Z)/14:0); PA(22:5(7Z,10Z,13Z,16Z,19Z)/14:1(9Z)); PA(22:5(7Z,10Z,13Z,16Z,19Z)/15:0); PA(22:5(7Z,10Z,13Z,16Z,19Z)/16:0); PA(22:5(7Z,10Z,13Z,16Z,19Z)/16:1(9Z)); PA(22:5(7Z,10Z,13Z,16Z,19Z)/18:0); PA(22:5(7Z,10Z,13Z,16Z,19Z)/18:1(11Z)); PA(22:5(7Z,10Z,13Z,16Z,19Z)/18:1(12Z)-2OH(9,10)); PA(22:5(7Z,10Z,13Z,16Z,19Z)/18:1(12Z)-O(9S,10R)); PA(22:5(7Z,10Z,13Z,16Z,19Z)/18:1(9Z)); PA(22:5(7Z,10Z,13Z,16Z,19Z)/18:1(9Z)-O(12,13)); PA(22:5(7Z,10Z,13Z,16Z,19Z)/18:2(10E,12Z)+=O(9)); PA(22:5(7Z,10Z,13Z,16Z,19Z)/18:2(9Z,11E)+=O(13)); PA(22:5(7Z,10Z,13Z,16Z,19Z)/18:2(9Z,12Z)); PA(22:5(7Z,10Z,13Z,16Z,19Z)/18:3(10,12,15)-OH(9)); PA(22:5(7Z,10Z,13Z,16Z,19Z)/18:3(6Z,9Z,12Z)); PA(22:5(7Z,10Z,13Z,16Z,19Z)/18:3(9,11,15)-OH(13)); PA(22:5(7Z,10Z,13Z,16Z,19Z)/18:3(9Z,12Z,15Z)); PA(22:5(7Z,10Z,13Z,16Z,19Z)/18:4(6Z,9Z,12Z,15Z)); PA(22:5(7Z,10Z,13Z,16Z,19Z)/20:0); PA(22:5(7Z,10Z,13Z,16Z,19Z)/20:1(11Z)); PA(22:5(7Z,10Z,13Z,16Z,19Z)/20:2(11Z,14Z)); PA(22:5(7Z,10Z,13Z,16Z,19Z)/20:3(5Z,11Z,14Z)-O(8,9)); PA(22:5(7Z,10Z,13Z,16Z,19Z)/20:3(5Z,8Z,11Z)); PA(22:5(7Z,10Z,13Z,16Z,19Z)/20:3(5Z,8Z,11Z)-O(14R,15S)); PA(22:5(7Z,10Z,13Z,16Z,19Z)/20:3(5Z,8Z,14Z)-O(11S,12R)); PA(22:5(7Z,10Z,13Z,16Z,19Z)/20:3(6,8,11)-OH(5)); PA(22:5(7Z,10Z,13Z,16Z,19Z)/20:3(8Z,11Z,14Z)); PA(22:5(7Z,10Z,13Z,16Z,19Z)/20:3(8Z,11Z,14Z)-2OH(5,6)); PA(22:5(7Z,10Z,13Z,16Z,19Z)/20:3(8Z,11Z,14Z)-O(5,6)); PA(22:5(7Z,10Z,13Z,16Z,19Z)/20:4(5E,8Z,12Z,14Z)-OH(11R)); PA(22:5(7Z,10Z,13Z,16Z,19Z)/20:4(5Z,7E,11Z,14Z)-OH(9)); PA(22:5(7Z,10Z,13Z,16Z,19Z)/20:4(5Z,8Z,10E,14Z)-OH(12S)); PA(22:5(7Z,10Z,13Z,16Z,19Z)/20:4(5Z,8Z,11Z,13E)+=O(15)); PA(22:5(7Z,10Z,13Z,16Z,19Z)/20:4(5Z,8Z,11Z,13E)-OH(15S)); PA(22:5(7Z,10Z,13Z,16Z,19Z)/20:4(5Z,8Z,11Z,14Z)); PA(22:5(7Z,10Z,13Z,16Z,19Z)/20:4(5Z,8Z,11Z,14Z)-OH(16R)); PA(22:5(7Z,10Z,13Z,16Z,19Z)/20:4(5Z,8Z,11Z,14Z)-OH(17)); PA(22:5(7Z,10Z,13Z,16Z,19Z)/20:4(5Z,8Z,11Z,14Z)-OH(18R)); PA(22:5(7Z,10Z,13Z,16Z,19Z)/20:4(5Z,8Z,11Z,14Z)-OH(19S)); PA(22:5(7Z,10Z,13Z,16Z,19Z)/20:4(5Z,8Z,11Z,14Z)-OH(20)); PA(22:5(7Z,10Z,13Z,16Z,19Z)/20:4(6E,8Z,11Z,13E)-2OH(5S,15S)); PA(22:5(7Z,10Z,13Z,16Z,19Z)/20:4(6E,8Z,11Z,14Z)+=O(5)); PA(22:5(7Z,10Z,13Z,16Z,19Z)/20:4(6E,8Z,11Z,14Z)-OH(5S)); PA(22:5(7Z,10Z,13Z,16Z,19Z)/20:4(6Z,8E,10E,14Z)-2OH(5S,12R)); PA(22:5(7Z,10Z,13Z,16Z,19Z)/20:4(7E,9E,11Z,13E)-3OH(5S,6R,15S)); PA(22:5(7Z,10Z,13Z,16Z,19Z)/20:4(8Z,11Z,14Z,17Z)); PA(22:5(7Z,10Z,13Z,16Z,19Z)/20:4(8Z,11Z,14Z,17Z)-2OH(5S,6R)); PA(22:5(7Z,10Z,13Z,16Z,19Z)/20:5(5Z,8Z,10E,14Z,17Z)-OH(12)); PA(22:5(7Z,10Z,13Z,16Z,19Z)/20:5(5Z,8Z,11Z,14Z,16E)-OH(18)); PA(22:5(7Z,10Z,13Z,16Z,19Z)/20:5(5Z,8Z,11Z,14Z,16E)-OH(18R)); PA(22:5(7Z,10Z,13Z,16Z,19Z)/20:5(5Z,8Z,11Z,14Z,17Z)); PA(22:5(7Z,10Z,13Z,16Z,19Z)/20:5(6E,8Z,11Z,14Z,17Z)-OH(5)); PA(22:5(7Z,10Z,13Z,16Z,19Z)/20:5(7Z,9Z,11E,13E,17Z)-3OH(5,6,15)); PA(22:5(7Z,10Z,13Z,16Z,19Z)/22:0); PA(22:5(7Z,10Z,13Z,16Z,19Z)/22:1(13Z)); PA(22:5(7Z,10Z,13Z,16Z,19Z)/22:2(13Z,16Z)); PA(22:5(7Z,10Z,13Z,16Z,19Z)/22:4(7Z,10Z,13Z,16Z)); PA(22:5(7Z,10Z,13Z,16Z,19Z)/22:5(4Z,7Z,10Z,13Z,16Z)); PA(22:5(7Z,10Z,13Z,16Z,19Z)/22:5(4Z,7Z,10Z,13Z,19Z)-O(16,17)); PA(22:5(7Z,10Z,13Z,16Z,19Z)/22:5(7Z,10Z,13Z,16Z,19Z)); PA(22:5(7Z,10Z,13Z,16Z,19Z)/22:6(4Z,7Z,10Z,12E,16Z,19Z)-OH(14)); PA(22:5(7Z,10Z,13Z,16Z,19Z)/22:6(4Z,7Z,10Z,13E,15E,19Z)-OH(17)); PA(22:5(7Z,10Z,13Z,16Z,19Z)/22:6(4Z,7Z,10Z,13Z,16Z,19Z)); PA(22:5(7Z,10Z,13Z,16Z,19Z)/22:6(4Z,7Z,11E,13Z,15E,19Z)-2OH(10S,17)); PA(22:5(7Z,10Z,13Z,16Z,19Z)/22:6(4Z,8Z,10Z,13Z,16Z,19Z)-OH(7)); PA(22:5(7Z,10Z,13Z,16Z,19Z)/22:6(5Z,7Z,10Z,13Z,16Z,19Z)-OH(4)); PA(22:5(7Z,10Z,13Z,16Z,19Z)/22:6(5Z,8E,10Z,13Z,15E,19Z)-2OH(7S, 17S)); PA(22:5(7Z,10Z,13Z,16Z,19Z)/24:0); PA(22:5(7Z,10Z,13Z,16Z,19Z)/24:1(15Z)); PA(22:5(7Z,10Z,13Z,16Z,19Z)/5-iso PGF2VI); PA(22:5(7Z,10Z,13Z,16Z,19Z)/6 keto-PGF1alpha); PA(22:5(7Z,10Z,13Z,16Z,19Z)/LTE4); PA(22:5(7Z,10Z,13Z,16Z,19Z)/PGD1); PA(22:5(7Z,10Z,13Z,16Z,19Z)/PGD2); PA(22:5(7Z,10Z,13Z,16Z,19Z)/PGE1); PA(22:5(7Z,10Z,13Z,16Z,19Z)/PGE2); PA(22:5(7Z,10Z,13Z,16Z,19Z)/PGF1alpha); PA(22:5(7Z,10Z,13Z,16Z,19Z)/PGF2alpha); PA(22:5(7Z,10Z,13Z,16Z,19Z)/PGJ2); PA(22:5(7Z,10Z,13Z,16Z,19Z)/TXB2); PA(22:6(4Z,7Z,10Z,12E,16Z,19Z)-OH(14)/10:0); PA(22:6(4Z,7Z,10Z,12E,16Z,19Z)-OH(14)/12:0); PA(22:6(4Z,7Z,10Z,12E,16Z,19Z)-OH(14)/13:0); PA(22:6(4Z,7Z,10Z,12E,16Z,19Z)-OH(14)/14:0); PA(22:6(4Z,7Z,10Z,12E,16Z,19Z)-OH(14)/14:1(9Z)); PA(22:6(4Z,7Z,10Z,12E,16Z,19Z)-OH(14)/15:0); PA(22:6(4Z,7Z,10Z,12E,16Z,19Z)-OH(14)/16:0); PA(22:6(4Z,7Z,10Z,12E,16Z,19Z)-OH(14)/16:1(9Z)); PA(22:6(4Z,7Z,10Z,12E,16Z,19Z)-OH(14)/17:0); PA(22:6(4Z,7Z,10Z,12E,16Z,19Z)-OH(14)/18:0); PA(22:6(4Z,7Z,10Z,12E,16Z,19Z)-OH(14)/18:1(11Z)); PA(22:6(4Z,7Z,10Z,12E,16Z,19Z)-OH(14)/18:1(9Z)); PA(22:6(4Z,7Z,10Z,12E,16Z,19Z)-OH(14)/18:2(9Z,11Z)); PA(22:6(4Z,7Z,10Z,12E,16Z,19Z)-OH(14)/18:2(9Z,12Z)); PA(22:6(4Z,7Z,10Z,12E,16Z,19Z)-OH(14)/18:3(6Z,9Z,12Z)); PA(22:6(4Z,7Z,10Z,12E,16Z,19Z)-OH(14)/18:3(9Z,12Z,15Z)); PA(22:6(4Z,7Z,10Z,12E,16Z,19Z)-OH(14)/18:4(6Z,9Z,12Z,15Z)); PA(22:6(4Z,7Z,10Z,12E,16Z,19Z)-OH(14)/19:0); PA(22:6(4Z,7Z,10Z,12E,16Z,19Z)-OH(14)/19:2(10Z,13Z)); PA(22:6(4Z,7Z,10Z,12E,16Z,19Z)-OH(14)/20:0); PA(22:6(4Z,7Z,10Z,12E,16Z,19Z)-OH(14)/20:1(11Z)); PA(22:6(4Z,7Z,10Z,12E,16Z,19Z)-OH(14)/20:3(5Z,8Z,11Z)); PA(22:6(4Z,7Z,10Z,12E,16Z,19Z)-OH(14)/20:3(8Z,11Z,14Z)); PA(22:6(4Z,7Z,10Z,12E,16Z,19Z)-OH(14)/20:4(5Z,8Z,11Z,14Z)); PA(22:6(4Z,7Z,10Z,12E,16Z,19Z)-OH(14)/20:4(8Z,11Z,14Z,17Z)); PA(22:6(4Z,7Z,10Z,12E,16Z,19Z)-OH(14)/20:5(5Z,8Z,11Z,14Z,17Z)); PA(22:6(4Z,7Z,10Z,12E,16Z,19Z)-OH(14)/21:0); PA(22:6(4Z,7Z,10Z,12E,16Z,19Z)-OH(14)/22:0); PA(22:6(4Z,7Z,10Z,12E,16Z,19Z)-OH(14)/22:1(13Z)); PA(22:6(4Z,7Z,10Z,12E,16Z,19Z)-OH(14)/22:2(13Z,16Z)); PA(22:6(4Z,7Z,10Z,12E,16Z,19Z)-OH(14)/22:4(7Z,10Z,13Z,16Z)); PA(22:6(4Z,7Z,10Z,12E,16Z,19Z)-OH(14)/22:5(4Z,7Z,10Z,13Z,16Z)); PA(22:6(4Z,7Z,10Z,12E,16Z,19Z)-OH(14)/22:5(7Z,10Z,13Z,16Z,19Z)); PA(22:6(4Z,7Z,10Z,12E,16Z,19Z)-OH(14)/22:6(4Z,7Z,10Z,13Z,16Z,19Z)); PA(22:6(4Z,7Z,10Z,12E,16Z,19Z)-OH(14)/24:0); PA(22:6(4Z,7Z,10Z,12E,16Z,19Z)-OH(14)/24:1(15Z)); PA(22:6(4Z,7Z,10Z,12E,16Z,19Z)-OH(14)/2:0); PA(22:6(4Z,7Z,10Z,12E,16Z,19Z)-OH(14)/8:0); PA(22:6(4Z,7Z,10Z,12E,16Z,19Z)-OH(14)/a-13:0); PA(22:6(4Z,7Z,10Z,12E,16Z,19Z)-OH(14)/a-15:0); PA(22:6(4Z,7Z,10Z,12E,16Z,19Z)-OH(14)/a-17:0); PA(22:6(4Z,7Z,10Z,12E,16Z,19Z)-OH(14)/a-21:0); PA(22:6(4Z,7Z,10Z,12E,16Z,19Z)-OH(14)/a-25:0); PA(22:6(4Z,7Z,10Z,12E,16Z,19Z)-OH(14)/i-12:0); PA(22:6(4Z,7Z,10Z,12E,16Z,19Z)-OH(14)/i-13:0); PA(22:6(4Z,7Z,10Z,12E,16Z,19Z)-OH(14)/i-14:0); PA(22:6(4Z,7Z,10Z,12E,16Z,19Z)-OH(14)/i-15:0); PA(22:6(4Z,7Z,10Z,12E,16Z,19Z)-OH(14)/i-16:0); PA(22:6(4Z,7Z,10Z,12E,16Z,19Z)-OH(14)/i-17:0); PA(22:6(4Z,7Z,10Z,12E,16Z,19Z)-OH(14)/i-18:0); PA(22:6(4Z,7Z,10Z,12E,16Z,19Z)-OH(14)/i-19:0); PA(22:6(4Z,7Z,10Z,12E,16Z,19Z)-OH(14)/i-20:0); PA(22:6(4Z,7Z,10Z,12E,16Z,19Z)-OH(14)/i-21:0); PA(22:6(4Z,7Z,10Z,12E,16Z,19Z)-OH(14)/i-22:0); PA(22:6(4Z,7Z,10Z,12E,16Z,19Z)-OH(14)/i-24:0); PA(22:6(4Z,7Z,10Z,12E,16Z,19Z)-OH(14)/P-16:0); PA(22:6(4Z,7Z,10Z,13E,15E,19Z)-OH(17)/10:0); PA(22:6(4Z,7Z,10Z,13E,15E,19Z)-OH(17)/12:0); PA(22:6(4Z,7Z,10Z,13E,15E,19Z)-OH(17)/13:0); PA(22:6(4Z,7Z,10Z,13E,15E,19Z)-OH(17)/14:0); PA(22:6(4Z,7Z,10Z,13E,15E,19Z)-OH(17)/14:1(9Z)); PA(22:6(4Z,7Z,10Z,13E,15E,19Z)-OH(17)/15:0); PA(22:6(4Z,7Z,10Z,13E,15E,19Z)-OH(17)/16:0); PA(22:6(4Z,7Z,10Z,13E,15E,19Z)-OH(17)/16:1(9Z)); PA(22:6(4Z,7Z,10Z,13E,15E,19Z)-OH(17)/17:0); PA(22:6(4Z,7Z,10Z,13E,15E,19Z)-OH(17)/18:0); PA(22:6(4Z,7Z,10Z,13E,15E,19Z)-OH(17)/18:1(11Z)); PA(22:6(4Z,7Z,10Z,13E,15E,19Z)-OH(17)/18:1(9Z)); PA(22:6(4Z,7Z,10Z,13E,15E,19Z)-OH(17)/18:2(9Z,11Z)); PA(22:6(4Z,7Z,10Z,13E,15E,19Z)-OH(17)/18:2(9Z,12Z)); PA(22:6(4Z,7Z,10Z,13E,15E,19Z)-OH(17)/18:3(6Z,9Z,12Z)); PA(22:6(4Z,7Z,10Z,13E,15E,19Z)-OH(17)/18:3(9Z,12Z,15Z)); PA(22:6(4Z,7Z,10Z,13E,15E,19Z)-OH(17)/18:4(6Z,9Z,12Z,15Z)); PA(22:6(4Z,7Z,10Z,13E,15E,19Z)-OH(17)/19:0); PA(22:6(4Z,7Z,10Z,13E,15E,19Z)-OH(17)/19:2(10Z,13Z)); PA(22:6(4Z,7Z,10Z,13E,15E,19Z)-OH(17)/20:0); PA(22:6(4Z,7Z,10Z,13E,15E,19Z)-OH(17)/20:1(11Z)); PA(22:6(4Z,7Z,10Z,13E,15E,19Z)-OH(17)/20:2(11Z,14Z)); PA(22:6(4Z,7Z,10Z,13E,15E,19Z)-OH(17)/20:3(5Z,8Z,11Z)); PA(22:6(4Z,7Z,10Z,13E,15E,19Z)-OH(17)/20:3(8Z,11Z,14Z)); PA(22:6(4Z,7Z,10Z,13E,15E,19Z)-OH(17)/20:4(5Z,8Z,11Z,14Z)); PA(22:6(4Z,7Z,10Z,13E,15E,19Z)-OH(17)/20:4(8Z,11Z,14Z,17Z)); PA(22:6(4Z,7Z,10Z,13E,15E,19Z)-OH(17)/20:5(5Z,8Z,11Z,14Z,17Z)); PA(22:6(4Z,7Z,10Z,13E,15E,19Z)-OH(17)/21:0); PA(22:6(4Z,7Z,10Z,13E,15E,19Z)-OH(17)/22:0); PA(22:6(4Z,7Z,10Z,13E,15E,19Z)-OH(17)/22:1(13Z)); PA(22:6(4Z,7Z,10Z,13E,15E,19Z)-OH(17)/22:2(13Z,16Z)); PA(22:6(4Z,7Z,10Z,13E,15E,19Z)-OH(17)/22:4(7Z,10Z,13Z,16Z)); PA(22:6(4Z,7Z,10Z,13E,15E,19Z)-OH(17)/22:5(4Z,7Z,10Z,13Z,16Z)); PA(22:6(4Z,7Z,10Z,13E,15E,19Z)-OH(17)/22:5(7Z,10Z,13Z,16Z,19Z)); PA(22:6(4Z,7Z,10Z,13E,15E,19Z)-OH(17)/22:6(4Z,7Z,10Z,13Z,16Z,19Z)); PA(22:6(4Z,7Z,10Z,13E,15E,19Z)-OH(17)/24:0); PA(22:6(4Z,7Z,10Z,13E,15E,19Z)-OH(17)/24:1(15Z)); PA(22:6(4Z,7Z,10Z,13E,15E,19Z)-OH(17)/2:0); PA(22:6(4Z,7Z,10Z,13E,15E,19Z)-OH(17)/8:0); PA(22:6(4Z,7Z,10Z,13E,15E,19Z)-OH(17)/a-13:0); PA(22:6(4Z,7Z,10Z,13E,15E,19Z)-OH(17)/a-15:0); PA(22:6(4Z,7Z,10Z,13E,15E,19Z)-OH(17)/a-17:0); PA(22:6(4Z,7Z,10Z,13E,15E,19Z)-OH(17)/a-21:0); PA(22:6(4Z,7Z,10Z,13E,15E,19Z)-OH(17)/a-25:0); PA(22:6(4Z,7Z,10Z,13E,15E,19Z)-OH(17)/i-12:0); PA(22:6(4Z,7Z,10Z,13E,15E,19Z)-OH(17)/i-13:0); PA(22:6(4Z,7Z,10Z,13E,15E,19Z)-OH(17)/i-14:0); PA(22:6(4Z,7Z,10Z,13E,15E,19Z)-OH(17)/i-15:0); PA(22:6(4Z,7Z,10Z,13E,15E,19Z)-OH(17)/i-16:0); PA(22:6(4Z,7Z,10Z,13E,15E,19Z)-OH(17)/i-17:0); PA(22:6(4Z,7Z,10Z,13E,15E,19Z)-OH(17)/i-18:0); PA(22:6(4Z,7Z,10Z,13E,15E,19Z)-OH(17)/i-19:0); PA(22:6(4Z,7Z,10Z,13E,15E,19Z)-OH(17)/i-20:0); PA(22:6(4Z,7Z,10Z,13E,15E,19Z)-OH(17)/i-21:0); PA(22:6(4Z,7Z,10Z,13E,15E,19Z)-OH(17)/i-22:0); PA(22:6(4Z,7Z,10Z,13E,15E,19Z)-OH(17)/i-24:0); PA(22:6(4Z,7Z,10Z,13E,15E,19Z)-OH(17)/P-16:0); PA(22:6(4Z,7Z,10Z,13Z,16Z,19Z)/14:0); PA(22:6(4Z,7Z,10Z,13Z,16Z,19Z)/14:1(9Z)); PA(22:6(4Z,7Z,10Z,13Z,16Z,19Z)/15:0); PA(22:6(4Z,7Z,10Z,13Z,16Z,19Z)/16:0); PA(22:6(4Z,7Z,10Z,13Z,16Z,19Z)/16:1(9Z)); PA(22:6(4Z,7Z,10Z,13Z,16Z,19Z)/18:0); PA(22:6(4Z,7Z,10Z,13Z,16Z,19Z)/18:1(11Z)); PA(22:6(4Z,7Z,10Z,13Z,16Z,19Z)/18:1(12Z)-2OH(9,10)); PA(22:6(4Z,7Z,10Z,13Z,16Z,19Z)/18:1(12Z)-O(9S,10R)); PA(22:6(4Z,7Z,10Z,13Z,16Z,19Z)/18:1(9Z)); PA(22:6(4Z,7Z,10Z,13Z,16Z,19Z)/18:1(9Z)-O(12,13)); PA(22:6(4Z,7Z,10Z,13Z,16Z,19Z)/18:2(10E,12Z)+=O(9)); PA(22:6(4Z,7Z,10Z,13Z,16Z,19Z)/18:2(9Z,11E)+=O(13)); PA(22:6(4Z,7Z,10Z,13Z,16Z,19Z)/18:2(9Z,12Z)); PA(22:6(4Z,7Z,10Z,13Z,16Z,19Z)/18:3(10,12,15)-OH(9)); PA(22:6(4Z,7Z,10Z,13Z,16Z,19Z)/18:3(6Z,9Z,12Z))

Protein: Phospholipase DDHD1 (gene DDHD1, UniProt Q8NEL9, HMDBP00527, locus 14q21); also called DDHD domain-containing protein 1, PA-PLA1, Phosphatidic acid-preferring phospholipase A1 homolog (part 8 of 11)